One subsystem of blankName (saracardoso/Metabolic_Models), a genome-scale metabolic model of Homo sapiens: 6 reactions and 3 genes.

reaction | equation | compartment | EC | gene rule | PMID
Phenylalanine Transaminase, Mitochondrial | AKG + phenylalanine <=> glutamate + phenylpyruvate | mitochondria | 2.6.1.58 | GOT2 or TAT | -
Formation of Phenyl-Lactate | NAD+ + Phenyllactate => H+ + NADH + phenylpyruvate | cytosol | 1.1.1.28 | - | - Closed in the default model.
Hydroxylation of 3- (3-Hydroxyphenyl)Propionate | H+ + NADPH + O2 + 3-(3-Hydroxy-Phenyl)Propionate => H2O + NADP+ + 3-(3-Hydroxy-Phenyl)Propionate Hydroxy Derivative | cytosol | 3.1.1.4 | - | 11375750
Glucuronidation of 3- (3-Hydroxyphenyl)Propionate Hydroxy Derivative | UDP-glucuronate + 3-(3-Hydroxy-Phenyl)Propionate Hydroxy Derivative => H+ + UDP + 3-(3-Hydroxy-Phenyl)Propionate Hydroxy Derivative Glucuronide | cytosol | - | - | 11375750
Phenylacetate Coenzyme A Ligase, Mitochondrial | ATP + CoA + phenylacetate => AMP + PPi + phenylacetyl-CoA | mitochondria | - | - | - Closed in the default model.
Glycine-N-Acetyltransferase | glycine + phenylacetyl-CoA => CoA + H+ + phenylacetylglycine | mitochondria | - | GLYAT | 18854818, 21591676 Closed in the default model.

Genes: GOT2, TAT, GLYAT

Subsystem: Phenylalanine metabolism